1563.0 (lanl/friendlyNets), a genome-scale metabolic model of Desulfosporosinus orientis: subsystems with one or two reactions
The model file names no subsystems; reactions are grouped by the subsystem or pathway that their identifiers have in BiGG, VMH, KEGG or MetaCyc, so a group may be only a fragment of its pathway.

1. Isochorismate pyruvate-hydrolase, EC 3.3.2.1
   H2O + Isochorismate → Pyruvate + 2,3-Dihydroxy-2,3-dihydrobenzoate  (cytosol)
   Genes: AET67912.1 or AET69847.1
Subsystem: Biosynthesis of siderophore group nonribosomal peptides

1. sn-glycerol 3-phosphate:ubiquinone-8 oxidoreductase, EC 1.1.5.3, 1.1.99.5
   Glycerol-3-phosphate + Ubiquinone-8 → Glycerone-phosphate + Ubiquinol-8  (cytosol)
   Genes: AET67195.1 or (AET70839.1 and AET70838.1) or AET70837.1
2. anaerobic glycerol-3-phosphate dehydrogenase, EC 1.1.5.3, 1.1.99.5
   Glycerol-3-phosphate + 2-Demethylmenaquinone 8 → Glycerone-phosphate + 2-Demethylmenaquinol 8  (cytosol)
   Genes: AET67195.1 or (AET70839.1 and AET70838.1)
Subsystem: glycerol-3-phosphate to cytochrome bo oxidase electron transfer

1. diphosphate phosphohydrolase, EC 3.6.1.1
   H2O + PPi → 2 Phosphate + H+  (cytosol)
   Genes: AET69378.1
Subsystem: (aminomethyl)phosphonate degradation

1. ATP:acetate phosphotransferase, EC 2.7.2.1, 2.7.2.15
   ATP + Acetate ⇌ Acetylphosphate + ADP  (cytosol)
   Genes: AET70114.1
Subsystem: Taurine and hypotaurine metabolism

1. UDP-N-acetyl-D-mannosamine:N-acetyl-beta-D-glucosaminyldiphosphoundecaprenol beta-1,4-N-acetylmannosaminyltransferase, EC 2.4.1.187
   UDP-N-acetyl-D-mannosamine + Undecaprenyl diphospho N-acetyl-glucosamine ⇌ N-Acetyl-beta-D-mannosaminyl-1,4-N-acetyl-D- glucosaminyldiphosphoundecaprenol + UDP  (cytosol)
   Genes: AET70885.1
Subsystem: poly(ribitol phosphate) wall teichoic acid biosynthesis I (B. subtilis)

1. (5-Glutamyl)-peptide:amino-acid 5-glutamyltransferase, EC 2.3.2.2
   L-3-Cyanoalanine + L-Glutamate ⇌ gamma-Glutamyl-beta-cyanoalanine + H2O  (cytosol)
   Genes: AET69006.1
Subsystem: Cyanoamino acid metabolism

1. AMP,sulfite:acceptor oxidoreductase (adenosine-5'-phosphosulfate-forming), EC 1.8.99.2
   APS + FADH2 → FAD + AMP + 2 H+ + Sulfite  (cytosol)
   Genes: AET67375.1 and AET67374.1
2. adenosine 3',5'-bisphosphate,sulfite:oxidized-thioredoxin oxidoreductase (3'-phosphoadenosine-5'-phosphosulfate -forming), EC 1.8.4.8
   3-phosphoadenylylsulfate + trdrd → Adenosine 3-5-bisphosphate + H+ + Sulfite + trdox  (cytosol)
   Genes: AET67461.1 or AET68054.1 or AET70360.1 or AET67740.1 or AET68595.1 or AET66640.1 or AET68299.1
Subsystem: Sulfur metabolism

1. 3-Deoxy-D-manno-octulosonate-8-phosphate 8-phosphohydrolase, EC 3.1.3.45
   3-Deoxy-D-manno-octulosonate8-phosphate + H2O → KDO + Phosphate  (cytosol)
   Genes: AET70570.1
2. (R)-3-Hydroxytetradecanoly-[acyl-carrier-protein]:UDP-N-acetyl-glucosamine 3-O-(3-hydroxytetradecanoyl)transferase, EC 2.3.1.129
   UDP-N-acetylglucosamine + H+ + HMA → UDP-3-O-(beta-hydroxymyristoyl)-N-acetylglucosamine + ACP  (cytosol)
   Genes: AET70105.1
Subsystem: Lipopolysaccharide biosynthesis

1. L-Aspartate-4-semialdehyde hydro-lyase (adding pyruvate and cyclizing), EC 4.2.1.52
   L-Aspartate4-semialdehyde + Pyruvate → Dihydrodipicolinate + 2 H2O + H+  (cytosol)
   Genes: AET70010.1 or AET68551.1 or AET68407.1
Subsystem: L-lysine biosynthesis I

1. ATP:3'-dephospho-CoA 5-triphosphoribosyltransferase, EC 2.4.2.52, 2.7.8.25
   ATP + Dephospho-CoA → 2'-(5''-triphosphoribosyl)-3'-dephospho-CoA + Adenine  (cytosol)
   Genes: AET70646.1 or AET69867.1
Subsystem: citrate lyase activation

1. Sedoheptulose 1,7-bisphosphate D-glyceraldehyde-3-phosphate-lyase, EC 4.1.2.-, 4.1.2.13
   Sedoheptulose 1,7-bisphosphate ⇌ D-Erythrose4-phosphate + Glycerone-phosphate  (cytosol)
   Genes: AET70917.1
2. D-Fructose 6-phosphate:D-glyceraldehyde-3-phosphate glycolaldehyde transferase, EC 2.2.1.1
   D-fructose-6-phosphate + Glyceraldehyde3-phosphate ⇌ D-Xylulose5-phosphate + D-Erythrose4-phosphate  (cytosol)
   Genes: AET70866.1 or AET70865.1
Subsystem: Carbon fixation in photosynthetic organisms

1. succinyl-CoA:acetoacetate CoA-transferase, EC 2.8.3.5
   Succinyl-CoA + Acetoacetate ⇌ Succinate + Acetoacetyl-CoA  (cytosol)
   Genes: AET67937.1
2. acetyl-CoA:acetoacetyl-CoA C-acetyltransferase (thioester-hydrolysing, carboxymethyl-forming), EC 2.3.3.10, 4.1.3.5
   H2O + Acetyl-CoA + Acetoacetyl-CoA → CoA + H+ + HMG-CoA  (cytosol)
   Genes: AET68487.1
Subsystem: Synthesis and degradation of ketone bodies

1. ATP:D-tagatose-6-phosphate 1-phosphotransferase, EC 2.7.1.11, 2.7.1.144, 2.7.1.56
   D-Tagatose 6-phosphate + ATP → D-Tagatose 1,6-biphosphate + ADP + H+  (cytosol)
   Genes: AET68855.1 or AET66420.1
2. UDPglucose 4-epimerase, EC 5.1.3.2
   UDP-glucose ⇌ UDP-galactose  (cytosol)
   Genes: AET67492.1 or AET70302.1 or AET69087.1 or AET66049.1 or AET70578.1
Subsystem: Galactose metabolism

1. ATP:lipoate adenylyltransferase, EC 2.7.7.63
   Lipoate + ATP → Lipoyl-AMP + PPi  (cytosol)
   Genes: AET67344.1 or AET69766.1 or AET66281.1 or AET69768.1
2. ATP:lipoate adenylyltransferase, EC 2.7.7.63
   (R)-Lipoic acid + ATP → PPi + Lipoyl-AMP  (cytosol)
   Genes: AET67344.1 or AET69766.1 or AET66281.1 or AET69768.1
Subsystem: Lipoic acid metabolism

1. L-threo-3-Methylaspartate ammonia-lyase, EC 4.3.1.2
   L-threo-3-Methylaspartate ⇌ Mesaconate + NH3  (cytosol)
   Genes: AET70655.1
2. L-threo-3-Methylaspartate carboxy-aminomethylmutase, EC 5.4.99.1
   L-threo-3-Methylaspartate ⇌ L-Glutamate  (cytosol)
   Genes: AET70656.1 or AET70658.1
Subsystem: C5-Branched dibasic acid metabolism

1. L-Proline:tRNA(Pro) ligase (AMP-forming), EC 6.1.1.15
   tRNA(Pro) + ATP + L-Proline → L-Prolyl-tRNA(Pro) + PPi + AMP + 2 H+  (cytosol)
   Genes: AET70041.1
Subsystem: Aminoacyl-tRNA biosynthesis

1. Farnesyl diphosphate:Isopentenyl diphosphate farnesyl cistransferase, EC 2.5.1.-
   Farnesyldiphosphate + Isopentenyldiphosphate → trans,trans,cis-Geranylgeranyl diphosphate + PPi + H+  (cytosol)
   Genes: AET70047.1
Subsystem: rubber biosynthesis

1. F(1)-ATPase, EC 3.6.3.14, 7.1.2.2
   ADP [cytosol] + Phosphate [cytosol] + 4 H+ [extracellular space] ⇌ H2O [cytosol] + ATP [cytosol] + 3 H+ [cytosol]
   Genes: (AET70896.1 and AET70893.1 and AET70900.1 and AET70894.1 and AET70892.1 and AET70895.1) or AET70897.1 or AET70899.1 or AET70898.1
Subsystem: ATP biosynthesis

1. S-adenosyl-L-methionine:uroporphyrinogen-III C-methyltransferase, EC 2.1.1.107
   S-Adenosyl-L-methionine + UroporphyrinogenIII ⇌ Precorrin 1 + S-Adenosyl-homocysteine + H+  (cytosol)
   Genes: AET66972.1
2. S-adenosyl-L-methionine:precorrin-1 C-methyltransferase, EC 2.1.1.107
   S-Adenosyl-L-methionine + Precorrin 1 ⇌ S-Adenosyl-homocysteine + Precorrin 2  (cytosol)
   Genes: AET66972.1
Subsystem: adenosylcobalamin biosynthesis II (aerobic)

1. alanine racemase, EC 5.1.1.1
   L-Alanine ⇌ D-Alanine  (cytosol)
   Genes: AET66223.1 or AET70920.1 or AET68283.1 or AET69696.1 or AET69095.1
2. D-AlanineD-Alanine ligase (ADP-forming), EC 6.3.2.4
   ATP + 2 D-Alanine → ADP + Phosphate + H+ + Ala-Ala  (cytosol)
   Genes: AET68701.1
Subsystem: D-Alanine metabolism

1. dihydronicotinamide adenine dinucleotide-coenzyme Q reductase, EC 1.6.5.2, 1.6.5.3, 1.6.5.9
   NADH + H+ + Ubiquinone-8 → NAD + Ubiquinol-8  (cytosol)
   Genes: AET66982.1
2. fumarate reductase complex (i.e. FRD, involved in anaerobic respiration, repressed in aerobic respiration), EC 1.3.5.1, 1.3.99.1
   Succinate + Ubiquinone-8 ⇌ Fumarate + Ubiquinol-8  (cytosol)
   Genes: AET67315.1 or AET67330.1 or AET67317.1 or AET67332.1 or AET67316.1 or AET67331.1
Subsystem: aerobic respiration I (cytochrome c)

1. acetyl-CoA:acetoin O-acetyltransferase, EC 2.3.1.190
   ACTN + NAD + CoA ⇌ NADH + Acetyl-CoA + H+ + Acetaldehyde  (cytosol)
   Genes: AET69762.1 or AET69761.1
Subsystem: acetoin degradation

1. geranylgeranyl-diphosphate:isopentenyl-diphosphate transtransferase, EC 2.5.1.81
   Geranylgeranyl diphosphate + Isopentenyldiphosphate → pendp + PPi + H+  (cytosol)
   Genes: AET66965.1 or AET66995.1 or AET65857.1
Subsystem: ophiobolin F biosynthesis

1. UDP-N-acetyl-D-glucosamine:undecaprenyl-phosphate N-acetyl-D-glucosamine phosphotransferase, EC 2.7.8.33
   UDP-N-acetylglucosamine + Undecaprenylphosphate ⇌ UMP + Undecaprenyl diphospho N-acetyl-glucosamine  (cytosol)
   Genes: AET69109.1
Subsystem: enterobacterial common antigen biosynthesis

1. ATP:selenide, water phosphotransferase, EC 2.7.9.3
   Selenide + H2O + ATP → Selenophosphate + Phosphate + AMP + 2 H+  (cytosol)
   Genes: AET69668.1
Subsystem: Selenocompound metabolism

1. S-methylmethionine homocysteine transmethylase, EC 2.1.1.10
   S-Methyl-L-methionine + Homocysteine ⇌ 2 L-Methionine + H+  (cytosol)
   Genes: AET67479.1
Subsystem: L-methionine salvage from L-homocysteine

1. acyl-coenzyme A ligase, EC 6.2.1.3
   ATP + CoA + ocdca → strcoa + PPi + AMP + H+  (cytosol)
   Genes: AET69636.1 or AET66557.1 or AET69403.1 or AET70526.1 or AET65892.1 or AET69404.1 or AET69635.1 or AET67136.1 or AET68688.1 or AET68489.1 or AET66556.1 or AET66536.1 or AET67367.1
2. acyl-coenzyme A ligase, EC 6.2.1.3
   ATP + CoA + Myristic acid → PPi + AMP + H+ + Myristoyl-CoA  (cytosol)
   Genes: AET69636.1 or AET66557.1 or AET69403.1 or AET70526.1 or AET65892.1 or AET69404.1 or AET69635.1 or AET67136.1 or AET68688.1 or AET68489.1 or AET66556.1 or AET66536.1 or AET67367.1
Subsystem: long-chain fatty acid activation

1. Succinate:(acceptor) oxidoreductase, EC 1.3.99.1
   Fumarate + FADH2 → FAD + Succinate + H+  (cytosol)
   Genes: AET67315.1 or AET67330.1
Subsystem: Carbon fixation pathways in prokaryotes

1. arsenite transporter via uniport
   Arsenite [cytosol] ⇌ Arsenite [extracellular space]
   Genes: AET69376.1
Subsystem: arsenic detoxification (mammals)

1. 4-Nitrophenyl phosphate phosphohydrolase, EC 3.1.3.1, 3.1.3.2, 3.1.3.41
   4-Nitrophenyl phosphate + H2O → PNP + Phosphate  (cytosol)
   Genes: AET66196.1
Subsystem: Aminobenzoate degradation

1. acyl-[acyl-carrier-protein] synthetase  (n-C10:0), EC 6.2.1.20
   Decanoate + ATP + ACP → PPi + AMP + H+ + Decanoyl-ACP  (cytosol)
   Genes: AET70105.1
Subsystem: 9-decynoate biosynthesis

1. ATP:Sedoheptulose 7-phosphate 1-phosphotransferase, EC 2.7.1.11
   ATP + Sedoheptulose7-phosphate → ADP + H+ + Sedoheptulose 1,7-bisphosphate  (cytosol)
   Genes: AET68855.1 or AET66420.1
Subsystem: sedoheptulose bisphosphate bypass

1. trimethylamine-corrinoid protein Co-methyltransferase, EC 2.1.1.250
   MttC-Proteins + H+ + (CH3)3N ⇌ (CH3)2NH + Methylated-MttC-Proteins  (cytosol)
   Genes: AET68310.1 or AET66116.1 or AET67357.1
Subsystem: methanogenesis from trimethylamine

1. thiamin phosphate synthase, EC 2.5.1.3
   (2R,5Z)-4-methyl-5-[2-(phosphonatooxy)ethylidene]-2,5-dihydro-1,3-thiazole-2-carboxylate + 2 H+ + 4-Amino-2-methyl-5-diphosphomethylpyrimidine → CO2 + PPi + Thiamine phosphate  (cytosol)
   Genes: AET67611.1
Subsystem: thiamine diphosphate biosynthesis I (E. coli)

1. rxn41683_c0
   H+ + Molybdopterin + Mo-molybdopterin ⇌ H2O + bis(molybdenum cofactor)  (cytosol)
   Genes: AET66356.1
2. rxn44539_c0, EC 2.7.7.77
   bis(molybdenum cofactor) + 2 GTP ⇌ bis(guanylyl molybdopterin) cofactor + 2 PPi  (cytosol)
   Genes: AET66356.1
Subsystem: bis(guanylyl molybdenum cofactor) biosynthesis

1. molybdenum cofactor cytidylyltransferase, EC 2.7.7.76
   CTP + Mo-molybdopterin ⇌ MCD + PPi  (cytosol)
   Genes: AET66942.1 or AET69895.1 or AET69893.1
Subsystem: cytidylyl molybdenum cofactor biosynthesis

1. rxn46694_c0, EC 2.5.1.129
   FMNH2 + DMAP ⇌ 3,3,4,5-tetramethyl-7-[(2S,3S,4R)-2,3,4-trihydroxy-5-(phosphonatooxy)pentyl]-2,3-dihydro-1H,7H-naphtho[1,8-fg]pteridine-9,11(8H,10H)-dione + Phosphate  (cytosol)
   Genes: AET66565.1
Subsystem: prenylated FMNH2 biosynthesis

1. L-lysine:8-amino-7-oxononanoate aminotransferase, EC 2.6.1.105
   L-Lysine + 8-Amino-7-oxononanoate ⇌ Allysine + 7-8-Diaminononanoate  (cytosol)
   Genes: AET68218.1
Subsystem: biotin biosynthesis II

1. MobA, EC 2.7.7.77
   GTP + Mo-molybdopterin ⇌ MGD + PPi  (cytosol)
   Genes: AET66356.1
Subsystem: guanylyl molybdenum cofactor biosynthesis

1. acetyl-CoA:corrinoid protein O-acetyltransferase, EC 2.3.1.169
   Corrinoid-Fe-S-proteins + Acetyl-CoA ⇌ CH3-Co(III)FeSP + CoA + CO  (cytosol)
   Genes: AET68776.1
2. rxn40505_c0, EC 1.2.7.4
   2 Oxidized-ferredoxins + H2O + CO ⇌ 2 Reduced-ferredoxins + CO2 + 3 H+  (cytosol)
   Genes: AET69617.1 or AET68777.1 or AET70473.1 or AET68997.1 or AET66125.1 or AET69860.1
Subsystem: reductive acetyl coenzyme A pathway I (homoacetogenic bacteria)

1. pyruvate:NAD+ 2-oxidoreductase (CoA-acetylating), EC 1.2.1.-, 1.2.1.M10, 1.2.4.1
   NAD + CoA + Pyruvate → NADH + CO2 + Acetyl-CoA  (cytosol)
   Genes: AET69759.1 or AET70230.1 or AET66908.1
Subsystem: pyruvate fermentation to acetate and lactate I

1. S-methyl-5'-thioadenosine amidohydrolase, EC 3.5.4.31
   H2O + H+ + 5-Methylthioadenosine → 5'-Deoxy-5'-methylthioinosine + NH3  (cytosol)
   Genes: AET70097.1 or AET70097.1
Subsystem: S-methyl-5'-thioadenosine degradation III

1. tungstate transport via ABC system (periplasm), EC 7.3.2.g
   tungstate [extracellular space] + H2O [cytosol] + ATP [cytosol] → tungstate [cytosol] + ADP [cytosol] + Phosphate [cytosol] + H+ [cytosol]
   Genes: AET66955.1 or AET69035.1 or AET66956.1 or AET66954.1
Subsystem: bis(tungstenpterin) cofactor biosynthesis

1. rxn43581_c0, EC 1.17.7.3
   Oxidized-flavodoxins + H2O + 1-Hydroxy-2-methyl-2-butenyl 4-diphosphate ⇌ Reduced-flavodoxins + 2 H+ + 2-C-methyl-D-erythritol2-4-cyclodiphosphate  (cytosol)
   Genes: AET70042.1
Subsystem: methylerythritol phosphate pathway I

1. 4 HPA 3-hydroxylase, EC 1.14.14.9
   4-Hydroxyphenylacetate + O2 + FADH2 → Homoprotocatechuate + H2O + FAD  (cytosol)
   Genes: AET69181.1 or AET66529.1 or AET66548.1
Subsystem: 4-hydroxyphenylacetate degradation

1. RXN-10622
   1,4-Dihydroxy-6-naphthoate + UNKNOWN → Cyclic de-hypoxanthine futalosine  (cytosol)
   Genes: AET66484.1
Subsystem: superpathway of menaquinol-8 biosynthesis II

1. methanol-corrinoid protein Co-methyltransferase, EC 2.1.1.90
   Methanol + Co(I)FeSP + H+ → METHYL-MTAC + H2O  (cytosol)
   Genes: AET68341.1
Subsystem: methanogenesis from methanol

1. dimethylamine-corrinoid protein Co-methyltransferase, EC 2.1.1.249
   MtbC-Proteins + H+ + (CH3)2NH ⇌ Methanamine + Methylated-MtbC-Proteins  (cytosol)
   Genes: AET66117.1
2. RXN-8101, EC 2.1.1.247
   CoM + Methylated-MtbC-Proteins ⇌ Methyl CoM + H+ + MtbC-Proteins  (cytosol)
   Genes: AET66117.1
Subsystem: methanogenesis from dimethylamine

1. maltodextrin phosphorylase, EC 2.4.1.1
   Phosphate + Maltotetraose → Glucose-1-phosphate + Amylotriose  (cytosol)
   Genes: AET67873.1
Subsystem: glycogen degradation I

1. manganoxidase, EC 1.11.1.13, 1.16.3.-, 2.4.1.25
   O2 + 4 Mn2+ + 4 H+ ⇌ 4 MANGANESE (III) ION + 2 H2O  (cytosol)
   Genes: AET69807.1
Subsystem: manganese oxidation II

1. RXN-11645
   6 H2O + O2 + 4 MANGANESE (III) ION ⇌ 4 Manganese(IV) oxide + 12 H+  (cytosol)
   Genes: AET69807.1
Subsystem: manganese oxidation I

1. RXN-8243
   H2O2 + 2-Oxo-6-aminocaproate → H2O + CO2 + 5-Aminopentanoate  (cytosol)
Subsystem: L-lysine degradation VII

1. rxn45106_c0, EC 2.6.1.58
   Pyruvate + L-Histidine → L-Alanine  (cytosol)
Subsystem: L-histidine degradation V

1. phosphate:oxaloacetate carboxy-lyase (phosphorylating), EC 4.1.1.31
   Phosphate + Oxaloacetate → Phosphoenolpyruvate + H2CO3  (cytosol)
Subsystem: mixed acid fermentation